Pathway: Biosynthesis of secondary metabolites - Corynebacterium pseudotuberculosis 48252 (part 2 of 2)
KEGG pathway cpse01110
Organism: Corynebacterium pseudotuberculosis 48252 (Prokaryotes > Bacteria > Actinomycetota > Corynebacterium)
Derived from the reference map by orthology, which does not show that the pathway is active here.

Further reactions:
* trans,trans-Farnesyl diphosphate <=> di-trans,poly-cis-Undecaprenyl diphosphate. trans,trans-Farnesyl diphosphate + 8 Isopentenyl diphosphate <=> di-trans,poly-cis-Undecaprenyl diphosphate + 8 Diphosphate (R06447, EC 2.5.1.31). Catalysed by undecaprenyl diphosphate synthase: CPTA_02113.
* Acetyl-CoA <=> Malonyl-CoA. ATP + Acetyl-CoA + HCO3- <=> ADP + Orthophosphate + Malonyl-CoA (R00742, EC 6.4.1.2). Catalysed by acetyl-CoA/propionyl-CoA/long-chain acyl-CoA carboxylase, biotin carboxylase, biotin carboxyl carrier protein: CPTA_01023.
* Acetaldehyde <=> Acetate. Acetaldehyde + NADP+ + H2O <=> Acetate + NADPH + H+ (R00711, EC 1.2.1.-). Catalysed by aldehyde dehydrogenase: CPTA_00281.
* Phosphoenolpyruvate + Glycerone <=> Pyruvate + Glycerone phosphate (R01012, EC 2.7.1.121). Catalysed by phosphoenolpyruvate---glycerone phosphotransferase subunit DhaK: CPTA_01633.
* Pyruvate <=> Phosphoenolpyruvate. ATP + Pyruvate <=> ADP + Phosphoenolpyruvate (R00200, EC 2.7.1.40). Catalysed by pyruvate kinase: CPTA_01931.
* Pyruvate <=> Acetyl-CoA. Pyruvate + CoA + NAD+ <=> Acetyl-CoA + CO2 + NADH + H+ (R00209, EC 1.2.1.104). Catalysed by pyruvate dehydrogenase E1 component: CPTA_02091; dihydrolipoyl dehydrogenase: CPTA_00771; pyruvate dehydrogenase E2 component (dihydrolipoyllysine-residue acetyltransferase): CPTA_02022.
* Oxaloacetate <=> Phosphoenolpyruvate. GTP + Oxaloacetate <=> GDP + Phosphoenolpyruvate + CO2 (R00431, EC 4.1.1.32). Catalysed by phosphoenolpyruvate carboxykinase (GTP): CPTA_00338.
* Oxaloacetate <=> Phosphoenolpyruvate. ITP + Oxaloacetate <=> IDP + Phosphoenolpyruvate + CO2 (R00726, EC 4.1.1.32). Catalysed by phosphoenolpyruvate carboxykinase (GTP): CPTA_00338.
* L-Tyrosine <=> 3-(4-Hydroxyphenyl)pyruvate. L-Tyrosine + 2-Oxoglutarate <=> 3-(4-Hydroxyphenyl)pyruvate + L-Glutamate (R00734, EC 2.6.1.9). Catalysed by histidinol-phosphate aminotransferase: CPTA_00649, CPTA_01945, CPTA_02085.
* Isopentenyl diphosphate + Geranyl diphosphate <=> 2-cis,6-trans-Farnesyl diphosphate. Geranyl diphosphate + Isopentenyl diphosphate <=> 2-cis,6-trans-Farnesyl diphosphate + Diphosphate (R08528, EC 2.5.1.68). Catalysed by short-chain Z-isoprenyl diphosphate synthase: CPTA_01279.
* Dimethylallyl diphosphate <=> tRNA containing 6-isopentenyladenosine. Dimethylallyl diphosphate + tRNA adenine <=> Diphosphate + tRNA containing 6-isopentenyladenosine (R01122, EC 2.5.1.75). Catalysed by tRNA dimethylallyltransferase: CPTA_01820.
* Dimethylallyl diphosphate <=> 1-Hydroxy-2-methyl-2-butenyl 4-diphosphate. Dimethylallyl diphosphate + 2 Oxidized ferredoxin + H2O <=> 1-Hydroxy-2-methyl-2-butenyl 4-diphosphate + 2 Reduced ferredoxin + 2 H+ (R08210, EC 1.17.7.4). Catalysed by 4-hydroxy-3-methylbut-2-en-1-yl diphosphate reductase: CPTA_01296.
* 2,3-Dihydroxybenzoate <=> Enterochelin. 6 ATP + 3 2,3-Dihydroxybenzoate + 3 L-Serine <=> Enterochelin + 6 AMP + 6 Diphosphate (R07644, EC 6.3.2.14). Catalysed by enterobactin synthetase component D / holo-[acyl-carrier protein] synthase: CPTA_01852.
* (S)-2-Acetolactate <=> (R)-Acetoin. (S)-2-Acetolactate <=> (R)-Acetoin + CO2 (R02948, EC 4.1.1.5). Catalysed by acetolactate decarboxylase: CPTA_01342.
* L-Valine <=> 3-Methyl-2-oxobutanoic acid. L-Valine + Pyruvate <=> 3-Methyl-2-oxobutanoic acid + L-Alanine (R01215, EC 2.6.1.66). Catalysed by alanine-synthesizing transaminase: CPTA_00317.
* 2-Oxoglutarate <=> Succinyl-CoA. 2-Oxoglutarate + CoA + NAD+ <=> Succinyl-CoA + CO2 + NADH + H+ (R08549, EC 1.2.1.105). Catalysed by dihydrolipoyl dehydrogenase: CPTA_00771; multifunctional 2-oxoglutarate metabolism enzyme: CPTA_01353.
* L-Glutamate <=> L-Glutamyl 5-phosphate. ATP + L-Glutamate <=> ADP + L-Glutamyl 5-phosphate (R00239, EC 2.7.2.11). Catalysed by glutamate 5-kinase: CPTA_02177.
* L-Glutamate <=> N-Acetyl-L-glutamate. Acetyl-CoA + L-Glutamate <=> CoA + N-Acetyl-L-glutamate (R00259, EC 2.3.1.1). Catalysed by glutamate N-acetyltransferase / amino-acid N-acetyltransferase: CPTA_01516; N-acetylglutamate synthase: CPTA_00205.
* N-Acetyl-L-glutamate <=> N-Acetyl-L-glutamate 5-phosphate. ATP + N-Acetyl-L-glutamate <=> ADP + N-Acetyl-L-glutamate 5-phosphate (R02649, EC 2.7.2.8). Catalysed by acetylglutamate kinase: CPTA_01517.
* Uroporphyrinogen I <=> Coproporphyrinogen I. Uroporphyrinogen I <=> Coproporphyrinogen I + 4 CO2 (R04972, EC 4.1.1.37). Catalysed by uroporphyrinogen decarboxylase: CPTA_00809.
* Coproporphyrinogen III <=> Coproporphyrin III. Coproporphyrinogen III + 3 Oxygen <=> Coproporphyrin III + 3 Hydrogen peroxide (R04178, EC 1.3.3.15). Catalysed by protoporphyrinogen/coproporphyrinogen III oxidase: CPTA_00810.
* Protoporphyrin <=> Magnesium protoporphyrin. ATP + Protoporphyrin + Magnesium cation + H2O <=> ADP + Orthophosphate + Magnesium protoporphyrin + 2 H+ (R03877, EC 6.6.1.1). Catalysed by magnesium chelatase subunit I: CPTA_01871.
* Heme <=> Heme O. Heme + H2O + trans,trans-Farnesyl diphosphate <=> Heme O + Diphosphate (R07411, EC 2.5.1.141). Catalysed by heme o synthase: CPTA_01670.
* Heme O <=> Heme A. Heme O + H2O + 2 Acceptor <=> Heme A + 2 Reduced acceptor (R07412, EC 1.17.99.9). Catalysed by heme a synthase: CPTA_01669.
* Heme <=> Biliverdin. Heme + 6 Reduced ferredoxin + 3 Oxygen + 6 H+ <=> Biliverdin + Fe2+ + CO + 6 Oxidized ferredoxin + 3 H2O (R11579, EC 1.14.15.20). Catalysed by heme oxygenase (biliverdin-producing, ferredoxin): CPTA_02073.
* 3-Phospho-D-glycerate <=> 3-Phospho-D-glyceroyl phosphate. ATP + 3-Phospho-D-glycerate <=> ADP + 3-Phospho-D-glyceroyl phosphate (R01512, EC 2.7.2.3). Catalysed by phosphoglycerate kinase: CPTA_01679.
* 3-Phospho-D-glycerate <=> 3-Phosphonooxypyruvate. 3-Phospho-D-glycerate + NAD+ <=> 3-Phosphonooxypyruvate + NADH + H+ (R01513, EC 1.1.1.95). Catalysed by D-3-phosphoglycerate dehydrogenase / 2-oxoglutarate reductase: CPTA_01459.
* L-Serine <=> Pyruvate. L-Serine <=> Pyruvate + Ammonia (R00220, EC 4.3.1.17, 4.3.1.19). Catalysed by L-serine dehydratase: CPTA_00901, CPTA_01731; threonine dehydratase: CPTA_01959.
* L-Serine <=> O-Phospho-L-serine. O-Phospho-L-serine + H2O <=> L-Serine + Orthophosphate (R00582, EC 3.1.3.3). Catalysed by phosphoserine phosphatase: CPTA_00036.
* O-Phospho-L-serine <=> 3-Phosphonooxypyruvate. O-Phospho-L-serine + 2-Oxoglutarate <=> 3-Phosphonooxypyruvate + L-Glutamate (R04173, EC 2.6.1.52). Catalysed by phosphoserine aminotransferase: CPTA_01153.
* L-Serine <=> L-Cysteine. L-Serine + Hydrogen sulfide <=> L-Cysteine + H2O (R00891, EC 4.2.1.22). Catalysed by cystathionine beta-synthase: CPTA_01170.
* L-Serine <=> L-Cystathionine. L-Serine + L-Homocysteine <=> L-Cystathionine + H2O (R01290, EC 4.2.1.22). Catalysed by cystathionine beta-synthase: CPTA_01170.
* L-Homocysteine <=> L-Methionine. 5-Methyltetrahydrofolate + L-Homocysteine <=> Tetrahydrofolate + L-Methionine (R00946, EC 2.1.1.13). Catalysed by 5-methyltetrahydrofolate--homocysteine methyltransferase: CPTA_01620.
* 2-(2'-Methylthio)ethylmalic acid <=> 3-(2'-Methylthio)ethylmalic acid (R08620, EC 4.2.1.170). Catalysed by 3-isopropylmalate/(R)-2-methylmalate dehydratase large subunit: CPTA_01474.
* 2-Oxo-5-methylthiopentanoic acid <=> Homomethionine. 2-Oxo-5-methylthiopentanoic acid + L-Amino acid <=> Homomethionine + 2-Oxo acid (R08622, EC 2.6.1.-). Catalysed by branched-chain amino acid aminotransferase: CPTA_02019.
* D-Glycerate <=> 2-Phospho-D-glycerate. D-Glycerate + ATP <=> 2-Phospho-D-glycerate + ADP (R08572, EC 2.7.1.165). Catalysed by glycerate 2-kinase: CPTA_01924.
* 2-Phospho-D-glycerate <=> Phosphoenolpyruvate. 2-Phospho-D-glycerate <=> Phosphoenolpyruvate + H2O (R00658, EC 4.2.1.11). Catalysed by enolase 1/2/3: CPTA_01266.
* 2-Phospho-D-glycerate <=> 3-Phospho-D-glycerate (R01518, EC 5.4.2.11). Catalysed by 2,3-bisphosphoglycerate-dependent phosphoglycerate mutase: CPTA_00789.
* Ammonia <=> L-Glutamine. L-Glutamine + H2O <=> L-Glutamate + Ammonia (R00256, EC 3.5.1.2, 6.3.5.5). Catalysed by carbamoyl-phosphate synthase large subunit: CPTA_01702; carbamoyl-phosphate synthase small subunit: CPTA_01703; phosphoribosylformylglycinamidine synthase subunit PurQ / glutaminase: CPTA_00109.
* L-Proline <=> (S)-1-Pyrroline-5-carboxylate. L-Proline + NAD+ <=> (S)-1-Pyrroline-5-carboxylate + NADH + H+ (R01248, EC 1.5.1.2). Catalysed by pyrroline-5-carboxylate reductase: CPTA_00795.
* L-Proline <=> (S)-1-Pyrroline-5-carboxylate. L-Proline + NADP+ <=> (S)-1-Pyrroline-5-carboxylate + NADPH + H+ (R01251, EC 1.5.1.2). Catalysed by pyrroline-5-carboxylate reductase: CPTA_00795.
* ATP + Glycerol <=> ADP + sn-Glycerol 3-phosphate (R00847, EC 2.7.1.30). Catalysed by glycerol kinase: CPTA_00621.
* Links sn-Glycerol 3-phosphate and Glycerol. sn-Glycerol 3-phosphate + H2O <=> Glycerol + Orthophosphate (R00841, EC 3.1.3.21). Catalysed by glycerol-1-phosphatase: CPTA_01527.
* Links Triacylglycerol and 1,2-Diacyl-sn-glycerol. Triacylglycerol + H2O <=> 1,2-Diacyl-sn-glycerol + Fatty acid (R02250, EC 3.1.1.3). Catalysed by triacylglycerol lipase: CPTA_00594.
* Phosphatidate <=> CDP-diacylglycerol. CTP + Phosphatidate <=> Diphosphate + CDP-diacylglycerol (R01799, EC 2.7.7.41). Catalysed by phosphatidate cytidylyltransferase: CPTA_01887.
* Phosphatidate <=> 1-Acyl-sn-glycerol 3-phosphate. Phosphatidate + CoA <=> 1-Acyl-sn-glycerol 3-phosphate + Acyl-CoA (R02241, EC 2.3.1.51). Catalysed by 1-acyl-sn-glycerol-3-phosphate acyltransferase: CPTA_02001.
* Links Triacylglycerol and 1,2-Diacyl-sn-glycerol. Triacylglycerol + CoA <=> 1,2-Diacyl-sn-glycerol + Acyl-CoA (R02251, EC 2.3.1.20). Catalysed by diacylglycerol O-acyltransferase / trehalose O-mycolyltransferase / mycolyltransferase Ag85: CPTA_00126, CPTA_00353.
* ADP <=> ATP. ATP + NDP <=> ADP + Nucleoside triphosphate (R00331, EC 2.7.4.6). Catalysed by nucleoside-diphosphate kinase: CPTA_02184.
* L-Glutamate 5-semialdehyde <=> L-Glutamyl 5-phosphate. L-Glutamate 5-semialdehyde + Orthophosphate + NADP+ <=> L-Glutamyl 5-phosphate + NADPH + H+ (R03313, EC 1.2.1.41). Catalysed by glutamate-5-semialdehyde dehydrogenase: CPTA_02173.
* N-Acetyl-L-glutamate 5-semialdehyde <=> N-Acetyl-L-glutamate 5-phosphate. N-Acetyl-L-glutamate 5-semialdehyde + Orthophosphate + NADP+ <=> N-Acetyl-L-glutamate 5-phosphate + NADPH + H+ (R03443, EC 1.2.1.38). Catalysed by N-acetyl-gamma-glutamyl-phosphate reductase: CPTA_01515.
* sn-Glycerol 3-phosphate <=> Glycerone phosphate. sn-Glycerol 3-phosphate + NAD+ <=> Glycerone phosphate + NADH + H+ (R00842, EC 1.1.1.94). Catalysed by glycerol-3-phosphate dehydrogenase (NAD(P)+): CPTA_01478.
* sn-Glycerol 3-phosphate <=> Glycerone phosphate. sn-Glycerol 3-phosphate + NADP+ <=> Glycerone phosphate + NADPH + H+ (R00844, EC 1.1.1.94). Catalysed by glycerol-3-phosphate dehydrogenase (NAD(P)+): CPTA_01478.
* sn-Glycerol 3-phosphate <=> Glycerone phosphate. sn-Glycerol 3-phosphate + FAD <=> Glycerone phosphate + FADH2 (R00848, EC 1.1.5.3). Catalysed by glycerol-3-phosphate dehydrogenase: CPTA_00251.
* D-Ribulose 5-phosphate <=> D-Xylulose 5-phosphate (R01529, EC 5.1.3.1). Catalysed by ribulose-phosphate 3-epimerase: CPTA_01690.
* 2-Polyprenyl-6-methoxy-1,4-benzoquinone <=> 2-Polyprenyl-3-methyl-6-methoxy-1,4-benzoquinone. 2-Polyprenyl-6-methoxy-1,4-benzoquinone + S-Adenosyl-L-methionine <=> 2-Polyprenyl-3-methyl-6-methoxy-1,4-benzoquinone + S-Adenosyl-L-homocysteine (R08774). Catalysed by demethylmenaquinone methyltransferase / 2-methoxy-6-polyprenyl-1,4-benzoquinol methylase: CPTA_00832.
* D-Fructose 6-phosphate <=> D-Fructose 1,6-bisphosphate. ATP + D-Fructose 6-phosphate <=> ADP + D-Fructose 1,6-bisphosphate (R00756, EC 2.7.1.11). Catalysed by ATP-dependent phosphofructokinase / diphosphate-dependent phosphofructokinase: CPTA_01439.
* D-Fructose 1,6-bisphosphate <=> Glycerone phosphate + D-Glyceraldehyde 3-phosphate (R01068, EC 4.1.2.13). Catalysed by fructose-bisphosphate aldolase, class II: CPTA_00244.
* D-Glyceraldehyde 3-phosphate <=> Glycerone phosphate (R01015, EC 5.3.1.1). Catalysed by triosephosphate isomerase (TIM): CPTA_01678.
* D-Glyceraldehyde 3-phosphate <=> 3-Phospho-D-glyceroyl phosphate. D-Glyceraldehyde 3-phosphate + Orthophosphate + NAD+ <=> 3-Phospho-D-glyceroyl phosphate + NADH + H+ (R01061, EC 1.2.1.12). Catalysed by glyceraldehyde 3-phosphate dehydrogenase (phosphorylating): CPTA_01245, CPTA_01680.
* D-Glyceraldehyde 3-phosphate + D-Fructose 6-phosphate <=> D-Erythrose 4-phosphate + D-Xylulose 5-phosphate. D-Fructose 6-phosphate + D-Glyceraldehyde 3-phosphate <=> D-Erythrose 4-phosphate + D-Xylulose 5-phosphate (R01067, EC 2.2.1.1). Catalysed by transketolase: CPTA_01671.
* D-Glyceraldehyde 3-phosphate + Sedoheptulose 7-phosphate <=> D-Xylulose 5-phosphate + D-Ribose 5-phosphate. Sedoheptulose 7-phosphate + D-Glyceraldehyde 3-phosphate <=> D-Ribose 5-phosphate + D-Xylulose 5-phosphate (R01641, EC 2.2.1.1). Catalysed by transketolase: CPTA_01671.
* D-Ribose 5-phosphate <=> 5-Phospho-alpha-D-ribose 1-diphosphate. ATP + D-Ribose 5-phosphate <=> AMP + 5-Phospho-alpha-D-ribose 1-diphosphate (R01049, EC 2.7.6.1). Catalysed by ribose-phosphate pyrophosphokinase: CPTA_01257.
* D-Ribose 5-phosphate <=> D-Ribulose 5-phosphate (R01056, EC 5.3.1.6). Catalysed by ribose 5-phosphate isomerase B: CPTA_02200.
* D-Glyceraldehyde 3-phosphate + Sedoheptulose 7-phosphate <=> D-Erythrose 4-phosphate + D-Fructose 6-phosphate. Sedoheptulose 7-phosphate + D-Glyceraldehyde 3-phosphate <=> D-Erythrose 4-phosphate + D-Fructose 6-phosphate (R08575, EC 2.2.1.2). Catalysed by transaldolase: CPTA_01672.
* D-Fructose 6-phosphate <=> D-Fructose 1,6-bisphosphate. D-Fructose 1,6-bisphosphate + H2O <=> D-Fructose 6-phosphate + Orthophosphate (R00762, EC 3.1.3.11). Catalysed by fructose-1,6-bisphosphatase II: CPTA_01292.
* D-Fructose 6-phosphate <=> D-Fructose 1,6-bisphosphate. Diphosphate + D-Fructose 6-phosphate <=> Orthophosphate + D-Fructose 1,6-bisphosphate (R00764, EC 2.7.1.90). Catalysed by ATP-dependent phosphofructokinase / diphosphate-dependent phosphofructokinase: CPTA_01439.
* 2-Oxoadipate <=> Glutaryl-CoA. 2-Oxoadipate + CoA + NAD+ <=> Glutaryl-CoA + CO2 + NADH + H+ (R01933, EC 1.2.1.-). Catalysed by dihydrolipoyl dehydrogenase: CPTA_00771.
* Indole <=> L-Tryptophan. L-Serine + Indole <=> L-Tryptophan + H2O (R00674, EC 4.2.1.20). Catalysed by tryptophan synthase alpha chain: CPTA_00500; tryptophan synthase beta chain: CPTA_00499.
* Propanoyl-CoA <=> (S)-Methylmalonyl-CoA. ATP + Propanoyl-CoA + HCO3- <=> ADP + Orthophosphate + (S)-Methylmalonyl-CoA (R01859, EC 6.4.1.3). Catalysed by acetyl-CoA/propionyl-CoA/long-chain acyl-CoA carboxylase, biotin carboxylase, biotin carboxyl carrier protein: CPTA_01023; propionyl-CoA/long-chain acyl-CoA carboxylase carboxyl transferase subunit: CPTA_01035, CPTA_01036; acyl-CoA carboxylase epsilon subunit: CPTA_01033.
* Prephenate <=> 3-(4-Hydroxyphenyl)pyruvate. Prephenate + NAD+ <=> 3-(4-Hydroxyphenyl)pyruvate + CO2 + NADH + H+ (R01728, EC 1.3.1.12). Catalysed by prephenate dehydrogenase: CPTA_00660.
* Isocitrate <=> Oxalosuccinate. Isocitrate + NADP+ <=> Oxalosuccinate + NADPH + H+ (R01899, EC 1.1.1.42). Catalysed by isocitrate dehydrogenase: CPTA_01002.
* Oxalosuccinate <=> 2-Oxoglutarate. Oxalosuccinate <=> 2-Oxoglutarate + CO2 (R00268, EC 1.1.1.42). Catalysed by isocitrate dehydrogenase: CPTA_01002.
* (S)-Malate <=> Oxaloacetate. (S)-Malate + Quinone <=> Oxaloacetate + Hydroquinone (R00361, EC 1.1.5.4). Catalysed by malate dehydrogenase (quinone): CPTA_01872.
* (S)-Malate <=> Fumarate. (S)-Malate <=> Fumarate + H2O (R01082, EC 4.2.1.2). Catalysed by fumarate hydratase, class II: CPTA_01291.
* D-Glucose 1-phosphate <=> alpha-D-Glucose 6-phosphate (R00959, EC 5.4.2.2). Catalysed by phosphoglucomutase: CPTA_00066.
* alpha-D-Glucose 6-phosphate <=> beta-D-Glucose 6-phosphate (R02739, EC 5.1.3.15, 5.3.1.9). Catalysed by glucose-6-phosphate 1-epimerase: CPTA_00483; glucose-6-phosphate isomerase: CPTA_01190.
* beta-D-Glucose 6-phosphate <=> D-Glucono-1,5-lactone 6-phosphate. beta-D-Glucose 6-phosphate + NADP+ <=> D-Glucono-1,5-lactone 6-phosphate + NADPH + H+ (R02736, EC 1.1.1.363, 1.1.1.49). Catalysed by glucose-6-phosphate 1-dehydrogenase: CPTA_01673.
* D-Glucono-1,5-lactone 6-phosphate <=> 6-Phospho-D-gluconate. D-Glucono-1,5-lactone 6-phosphate + H2O <=> 6-Phospho-D-gluconate (R02035, EC 3.1.1.31). Catalysed by 6-phosphogluconolactonase: CPTA_01675.
* 6-Phospho-D-gluconate <=> D-Ribulose 5-phosphate. 6-Phospho-D-gluconate + NADP+ <=> D-Ribulose 5-phosphate + CO2 + NADPH + H+ (R01528, EC 1.1.1.44). Catalysed by 6-phosphogluconate dehydrogenase: CPTA_01576.
* 6-Phospho-D-gluconate <=> D-Ribulose 5-phosphate. 6-Phospho-D-gluconate + NAD+ <=> D-Ribulose 5-phosphate + CO2 + NADH + H+ (R10221, EC 1.1.1.343). Catalysed by 6-phosphogluconate dehydrogenase: CPTA_01576.
* beta-D-Glucose 6-phosphate <=> D-Glucono-1,5-lactone 6-phosphate. beta-D-Glucose 6-phosphate + NAD+ <=> D-Glucono-1,5-lactone 6-phosphate + NADH + H+ (R10907, EC 1.1.1.363). Catalysed by glucose-6-phosphate 1-dehydrogenase: CPTA_01673.
* alpha-D-Glucose 6-phosphate <=> beta-D-Fructose 6-phosphate (R02740, EC 5.3.1.9). Catalysed by glucose-6-phosphate isomerase: CPTA_01190.
* alpha-D-Glucose 6-phosphate <=> D-Fructose 6-phosphate (R13199, EC 5.3.1.9). Catalysed by glucose-6-phosphate isomerase: CPTA_01190.
* D-Glucose 1-phosphate <=> D-Glucose 6-phosphate (R08639, EC 5.4.2.2). Catalysed by phosphoglucomutase: CPTA_00066.
* D-Glucose 6-phosphate <=> D-Glucose. ATP + D-Glucose <=> ADP + D-Glucose 6-phosphate (R00299, EC 2.7.1.2). Catalysed by glucokinase: CPTA_00472, CPTA_02002.
* D-Gluconic acid <=> 6-Phospho-D-gluconate. ATP + D-Gluconic acid <=> ADP + 6-Phospho-D-gluconate (R01737, EC 2.7.1.12). Catalysed by gluconokinase: CPTA_00667.
* D-Glucose 6-phosphate <=> D-Fructose 6-phosphate (R00771, EC 5.3.1.9). Catalysed by glucose-6-phosphate isomerase: CPTA_01190.
* D-Glucose 6-phosphate <=> 1D-myo-Inositol 3-phosphate (R07324, EC 5.5.1.4). Catalysed by myo-inositol-1-phosphate synthase: CPTA_00591.
* 1D-myo-Inositol 3-phosphate <=> myo-Inositol. 1D-myo-Inositol 3-phosphate + H2O <=> myo-Inositol + Orthophosphate (R01187, EC 3.1.3.25). Catalysed by myo-inositol-1(or 4)-monophosphatase: CPTA_01782, CPTA_01938.
* Starch <=> D-Glucose 1-phosphate. Starch + Orthophosphate <=> Amylose + D-Glucose 1-phosphate (R02111, EC 2.4.1.1). Catalysed by glycogen phosphorylase: CPTA_01928; 4-alpha-glucanotransferase: CPTA_02127; pullulanase: CPTA_01256.
* L-Homoserine <=> O-Succinyl-L-homoserine. Succinyl-CoA + L-Homoserine <=> CoA + O-Succinyl-L-homoserine (R01777, EC 2.3.1.46). Catalysed by homoserine O-acetyltransferase/O-succinyltransferase: CPTA_00992.
* Succinate <=> Fumarate. Quinone + Succinate <=> Hydroquinone + Fumarate (R02164, EC 1.3.5.1). Catalysed by succinate dehydrogenase flavoprotein subunit: CPTA_00774; succinate dehydrogenase iron-sulfur subunit: CPTA_00775; succinate dehydrogenase cytochrome b subunit: CPTA_00773.
* Succinate <=> Succinyl-CoA. Succinyl-CoA + Acetate <=> Acetyl-CoA + Succinate (R10343, EC 2.8.3.18). Catalysed by succinyl-CoA:acetate CoA-transferase: CPTA_00084.
* L-Threonine <=> 2-Oxobutanoate. L-Threonine <=> 2-Oxobutanoate + Ammonia (R00996, EC 4.3.1.19). Catalysed by threonine dehydratase: CPTA_01959.
* Fe-coproporphyrin III <=> Coproporphyrin III. Fe-coproporphyrin III + 2 H+ <=> Coproporphyrin III + Fe2+ (R11329, EC 4.99.1.9). Catalysed by protoporphyrin/coproporphyrin ferrochelatase: CPTA_01647.
* Aminofructose 6-phosphate <=> Iminoerythrose 4-phosphate. Aminofructose 6-phosphate + D-Ribose 5-phosphate <=> Iminoerythrose 4-phosphate + Sedoheptulose 7-phosphate (R06590, EC 2.2.1.1). Catalysed by transketolase: CPTA_01671.
* AMP <=> ADP. ATP + AMP <=> 2 ADP (R00127, EC 2.7.4.3). Catalysed by adenylate kinase: CPTA_00921.
* IMP <=> 1-(5'-Phosphoribosyl)-5-formamido-4-imidazolecarboxamide. IMP + H2O <=> 1-(5'-Phosphoribosyl)-5-formamido-4-imidazolecarboxamide (R01127, EC 3.5.4.10). Catalysed by phosphoribosylaminoimidazolecarboxamide formyltransferase / IMP cyclohydrolase: CPTA_01197.
* IMP <=> Xanthosine 5'-phosphate. IMP + NAD+ + H2O <=> Xanthosine 5'-phosphate + NADH + H+ (R01130, EC 1.1.1.205). Catalysed by IMP dehydrogenase: CPTA_00964, CPTA_00965.
* Xanthosine 5'-phosphate <=> Xanthine. Xanthosine 5'-phosphate + Diphosphate <=> Xanthine + 5-Phospho-alpha-D-ribose 1-diphosphate (R02142, EC 2.4.2.8). Catalysed by hypoxanthine phosphoribosyltransferase: CPTA_00175.
* Xanthosine 5'-phosphate <=> Xanthosine. Xanthosine 5'-phosphate + H2O <=> Xanthosine + Orthophosphate (R02719, EC 3.1.3.5). Catalysed by 5'-nucleotidase: CPTA_02094.
* Xanthosine <=> Xanthine. Xanthosine + Orthophosphate <=> Xanthine + alpha-D-Ribose 1-phosphate (R02297, EC 2.4.2.1). Catalysed by purine-nucleoside phosphorylase: CPTA_00691.
* L-Asparagine <=> L-Aspartate. L-Asparagine + H2O <=> L-Aspartate + Ammonia (R00485, EC 3.5.1.1). Catalysed by L-asparaginase: CPTA_00903.
* L-Asparagine <=> L-Aspartate. ATP + L-Aspartate + L-Glutamine + H2O <=> AMP + Diphosphate + L-Asparagine + L-Glutamate (R00578, EC 6.3.5.4). Catalysed by asparagine synthase (glutamine-hydrolysing): CPTA_02013.
* (S)-Lactate <=> Pyruvate. (S)-Lactate + NAD+ <=> Pyruvate + NADH + H+ (R00703, EC 1.1.1.27). Catalysed by L-lactate dehydrogenase: CPTA_00393, CPTA_00833.
* Ethanol <=> Acetaldehyde. Ethanol + NAD+ <=> Acetaldehyde + NADH + H+ (R00754, EC 1.1.1.1). Catalysed by alcohol dehydrogenase, propanol-preferring: CPTA_00279.
* 5-Phosphoribosylamine <=> 5-Phospho-alpha-D-ribose 1-diphosphate. 5-Phosphoribosylamine + Diphosphate + L-Glutamate <=> L-Glutamine + 5-Phospho-alpha-D-ribose 1-diphosphate + H2O (R01072, EC 2.4.2.14). Catalysed by amidophosphoribosyltransferase: CPTA_00103.
* L-Leucine <=> 4-Methyl-2-oxopentanoate. L-Leucine + 2-Oxoglutarate <=> 4-Methyl-2-oxopentanoate + L-Glutamate (R01090, EC 2.6.1.42). Catalysed by branched-chain amino acid aminotransferase: CPTA_02019.
* alpha-D-Glucose <=> beta-D-Glucose (R01602, EC 5.1.3.3). Catalysed by aldose 1-epimerase: CPTA_01361.
* beta-D-Glucose <=> beta-D-Glucose 6-phosphate. ATP + beta-D-Glucose <=> ADP + beta-D-Glucose 6-phosphate (R01600, EC 2.7.1.2). Catalysed by glucokinase: CPTA_00472, CPTA_02002.
* beta-D-Glucose <=> beta-D-Glucose 6-phosphate. Polyphosphate + beta-D-Glucose <=> Polyphosphate + beta-D-Glucose 6-phosphate (R02187, EC 2.7.1.63). Catalysed by polyphosphate glucokinase: CPTA_01784.
* Apo-[acyl-carrier protein] <=> Acyl-carrier protein. CoA + Apo-[acyl-carrier protein] <=> Adenosine 3',5'-bisphosphate + Acyl-carrier protein (R01625, EC 2.7.8.7). Catalysed by holo-[acyl-carrier protein] synthase: CPTA_00015; enterobactin synthetase component D / holo-[acyl-carrier protein] synthase: CPTA_01852.
* alpha-D-Glucose <=> alpha-D-Glucose 6-phosphate. ATP + alpha-D-Glucose <=> ADP + alpha-D-Glucose 6-phosphate (R01786, EC 2.7.1.2). Catalysed by glucokinase: CPTA_00472, CPTA_02002.
* alpha-D-Glucose <=> alpha-D-Glucose 6-phosphate. Polyphosphate + alpha-D-Glucose <=> Polyphosphate + alpha-D-Glucose 6-phosphate (R02189, EC 2.7.1.63). Catalysed by polyphosphate glucokinase: CPTA_01784.
* N-Acetylornithine <=> N-Acetyl-L-glutamate 5-semialdehyde. N-Acetylornithine + 2-Oxoglutarate <=> N-Acetyl-L-glutamate 5-semialdehyde + L-Glutamate (R02283, EC 2.6.1.11). Catalysed by acetylornithine/N-succinyldiaminopimelate aminotransferase: CPTA_01518.
* 5-Phosphoribosylamine <=> 5'-Phosphoribosylglycinamide. ATP + 5-Phosphoribosylamine + Glycine <=> ADP + Orthophosphate + 5'-Phosphoribosylglycinamide (R04144, EC 6.3.4.13). Catalysed by phosphoribosylamine---glycine ligase: CPTA_00118.
* 5'-Phosphoribosylglycinamide <=> 5'-Phosphoribosyl-N-formylglycinamide. 10-Formyltetrahydrofolate + 5'-Phosphoribosylglycinamide <=> Tetrahydrofolate + 5'-Phosphoribosyl-N-formylglycinamide (R04325, EC 2.1.2.2). Catalysed by phosphoribosylglycinamide formyltransferase 1: CPTA_01196.
* 5'-Phosphoribosyl-N-formylglycinamide <=> 2-(Formamido)-N1-(5'-phosphoribosyl)acetamidine. ATP + 5'-Phosphoribosyl-N-formylglycinamide + L-Glutamine + H2O <=> ADP + Orthophosphate + 2-(Formamido)-N1-(5'-phosphoribosyl)acetamidine + L-Glutamate (R04463, EC 6.3.5.3). Catalysed by phosphoribosylformylglycinamidine synthase subunit PurS: CPTA_00110; phosphoribosylformylglycinamidine synthase subunit PurQ / glutaminase: CPTA_00109; phosphoribosylformylglycinamidine synthase subunit PurL: CPTA_00108.
* 2-(Formamido)-N1-(5'-phosphoribosyl)acetamidine <=> Aminoimidazole ribotide. ATP + 2-(Formamido)-N1-(5'-phosphoribosyl)acetamidine <=> ADP + Orthophosphate + Aminoimidazole ribotide (R04208, EC 6.3.3.1). Catalysed by phosphoribosylformylglycinamidine cyclo-ligase: CPTA_00101.
* Aminoimidazole ribotide <=> 5-Carboxyamino-1-(5-phospho-D-ribosyl)imidazole. ATP + Aminoimidazole ribotide + HCO3- <=> ADP + Orthophosphate + 5-Carboxyamino-1-(5-phospho-D-ribosyl)imidazole (R07404, EC 6.3.4.18). Catalysed by 5-(carboxyamino)imidazole ribonucleotide synthase: CPTA_01040.
* 5-Carboxyamino-1-(5-phospho-D-ribosyl)imidazole <=> 1-(5-Phospho-D-ribosyl)-5-amino-4-imidazolecarboxylate (R07405, EC 5.4.99.18). Catalysed by 5-(carboxyamino)imidazole ribonucleotide mutase: CPTA_01041.
* 1-(5-Phospho-D-ribosyl)-5-amino-4-imidazolecarboxylate <=> 1-(5'-Phosphoribosyl)-5-amino-4-(N-succinocarboxamide)-imidazole. ATP + 1-(5-Phospho-D-ribosyl)-5-amino-4-imidazolecarboxylate + L-Aspartate <=> ADP + Orthophosphate + 1-(5'-Phosphoribosyl)-5-amino-4-(N-succinocarboxamide)-imidazole (R04591, EC 6.3.2.6). Catalysed by phosphoribosylaminoimidazole-succinocarboxamide synthase: CPTA_00114.
* 1-(5'-Phosphoribosyl)-5-amino-4-(N-succinocarboxamide)-imidazole <=> 1-(5'-Phosphoribosyl)-5-amino-4-imidazolecarboxamide. 1-(5'-Phosphoribosyl)-5-amino-4-(N-succinocarboxamide)-imidazole <=> Fumarate + 1-(5'-Phosphoribosyl)-5-amino-4-imidazolecarboxamide (R04559, EC 4.3.2.2). Catalysed by adenylosuccinate lyase: CPTA_00115.
* 1-(5'-Phosphoribosyl)-5-amino-4-imidazolecarboxamide <=> 1-(5'-Phosphoribosyl)-5-formamido-4-imidazolecarboxamide. 10-Formyltetrahydrofolate + 1-(5'-Phosphoribosyl)-5-amino-4-imidazolecarboxamide <=> Tetrahydrofolate + 1-(5'-Phosphoribosyl)-5-formamido-4-imidazolecarboxamide (R04560, EC 2.1.2.3). Catalysed by phosphoribosylaminoimidazolecarboxamide formyltransferase / IMP cyclohydrolase: CPTA_01197.
* 5'-Phosphoribosylglycinamide <=> 5'-Phosphoribosyl-N-formylglycinamide. Formate + ATP + 5'-Phosphoribosylglycinamide <=> ADP + Orthophosphate + 5'-Phosphoribosyl-N-formylglycinamide (R06974, EC 6.3.1.21). Catalysed by phosphoribosylglycinamide formyltransferase 2: CPTA_00218.
* 2-Octaprenyl-6-methoxy-1,4-benzoquinone <=> 2-Octaprenyl-3-methyl-6-methoxy-1,4-benzoquinone. 2-Octaprenyl-6-methoxy-1,4-benzoquinone + S-Adenosyl-L-methionine <=> 2-Octaprenyl-3-methyl-6-methoxy-1,4-benzoquinone + S-Adenosyl-L-homocysteine (R04990). Catalysed by demethylmenaquinone methyltransferase / 2-methoxy-6-polyprenyl-1,4-benzoquinol methylase: CPTA_00832.
* Very-long-chain acyl-CoA <=> Very-long-chain alpha-carboxyacyl-CoA. ATP + Very-long-chain acyl-CoA + HCO3- <=> ADP + Orthophosphate + Very-long-chain alpha-carboxyacyl-CoA (R13256, EC 6.4.1.-). Catalysed by acetyl-CoA/propionyl-CoA/long-chain acyl-CoA carboxylase, biotin carboxylase, biotin carboxyl carrier protein: CPTA_01023; propionyl-CoA/long-chain acyl-CoA carboxylase carboxyl transferase subunit: CPTA_01035, CPTA_01036; acyl-CoA carboxylase epsilon subunit: CPTA_01033.
* Meromycolic acid <=> Meromycoloyl-[acp Pks13]. ATP + Meromycolic acid + Acyl-carrier protein <=> AMP + Diphosphate + Meromycoloyl-[acp Pks13] (R13274, EC 6.2.1.-). Catalysed by fatty acyl-AMP ligase FadD32: CPTA_00348.
* Trehalose mycolic-beta-ketoester <=> Trehalose monomycolate. Trehalose monomycolate + NADP+ <=> Trehalose mycolic-beta-ketoester + NADPH + H+ (R13276). Catalysed by mycolic acid reductase: CPTA_00004.
* Trehalose monomycolate <=> Trehalose dimycolate + alpha,alpha-Trehalose. 2 Trehalose monomycolate <=> alpha,alpha-Trehalose + Trehalose dimycolate (R13277, EC 2.3.1.122). Catalysed by diacylglycerol O-acyltransferase / trehalose O-mycolyltransferase / mycolyltransferase Ag85: CPTA_00126, CPTA_00353.
* Links Sinigrin and Sinigrin-6-phosphate. Sinigrin + Protein N(pi)-phospho-L-histidine <=> Sinigrin-6-phosphate + Protein histidine (R13791, EC 2.7.1.-). Catalysed by beta-glucoside PTS system EIICBA component: CPTA_01499.
* UDP-glucose <=> D-Glucose 1-phosphate. UTP + D-Glucose 1-phosphate <=> Diphosphate + UDP-glucose (R00289, EC 2.7.7.9). Catalysed by UTP--glucose-1-phosphate uridylyltransferase: CPTA_01218.
* Sucrose <=> D-Fructose. Sucrose + H2O <=> D-Fructose + D-Glucose (R00801, EC 3.2.1.20, 3.2.1.26). Catalysed by alpha-glucosidase: CPTA_00571; beta-fructofuranosidase: CPTA_01341.
* UDP-glucose <=> alpha,alpha'-Trehalose 6-phosphate. UDP-glucose + alpha-D-Glucose 6-phosphate <=> UDP + alpha,alpha'-Trehalose 6-phosphate (R02737, EC 2.4.1.15). Catalysed by trehalose 6-phosphate synthase: CPTA_00133.
* alpha,alpha'-Trehalose 6-phosphate <=> alpha,alpha-Trehalose. alpha,alpha'-Trehalose 6-phosphate + H2O <=> alpha,alpha-Trehalose + Orthophosphate (R02778, EC 3.1.3.12). Catalysed by trehalose 6-phosphate phosphatase: CPTA_00135.
* Prephytoene diphosphate <=> all-trans-Phytoene + Diphosphate (R07270, EC 2.5.1.32). Catalysed by 15-cis-phytoene synthase: CPTA_00490.
* Enzyme N6-(dihydrolipoyl)lysine + NAD+ <=> Enzyme N6-(lipoyl)lysine + NADH + H+ (R07618, EC 1.8.1.4). Catalysed by dihydrolipoyl dehydrogenase: CPTA_00771.

Other genes on the map:
* CPTA_00347: polyketide synthase 13 [K12437]

Modules complete in this genome:
* Valine/isoleucine biosynthesis, pyruvate => valine / 2-oxobutanoate => isoleucine (M00019)
* Cysteine biosynthesis, serine => cysteine (M00021)
* Shikimate pathway, phosphoenolpyruvate + erythrose-4P => chorismate (M00022)
* Tryptophan biosynthesis, chorismate => tryptophan (M00023)
* C10-C20 isoprenoid biosynthesis, bacteria (M00364)
* C10-C20 isoprenoid biosynthesis, archaea (M00365)
* Histidine biosynthesis, PRPP => histidine (M00026)
* Threonine biosynthesis, aspartate => homoserine => threonine (M00018)
* C5 isoprenoid biosynthesis, non-mevalonate pathway (M00096)
* Leucine biosynthesis, 2-oxoisovalerate => 2-oxoisocaproate (M00432)
* dTDP-L-Rha biosynthesis, Glc-1P => dTDP-L-Rha (M00793)
